1002367.3 (emmamglass/ProbioticsAndWomensHealth): Lysine biosynthesis
Organism: Leyella stercorea DSM 18206
12 reactions and 11 genes.
The model file names no subsystems; reactions are grouped by the subsystem or pathway that their identifiers have in BiGG, VMH, KEGG or MetaCyc, so a group may be only a fragment of its pathway.
The model names genes by KEGG entries, such as pit:PIN17_A1064. These are probably homologs, not this organism's own genes.

1. N6-(L-1,3-Dicarboxypropyl)-L-Lysine:Nad+ Oxidoreductase (L-Lysine-Forming), EC 1.5.1.7
   Saccharopine + H2O + NAD ⇌ NADH + 2-Oxoglutarate + L-Lysine + H+  (cytosol)
   Genes: pit:PIN17_A1064

2. Ll-Dap Aminotransferase, EC 2.6.1.83
   LL-2,6-Diaminopimelate + 2-Oxoglutarate → H2O + L-Glutamate + H+ + tetrahydrodipicolinate  (cytosol)
   Genes: bdo:EL88_07305

3. Acetyl-L,L-diaminopimelate aminotransferase, EC 2.6.1.-
   2-Oxoglutarate + N-acetyl-LL-2,6-diaminopimelate ⇌ L-Glutamate + L-2-Acetamido-6-oxopimelate  (cytosol)

4. Acetyl-CoA:L-2,3,4,5-tetrahydrodipicolinate N2-acetyltransferase, EC 2.3.1.89
   H2O + Acetyl-CoA + tetrahydrodipicolinate ⇌ L-2-Acetamido-6-oxopimelate + CoA  (cytosol)

5. (S)-2,3,4,5-tetrahydropyridine-2,6-dicarboxylate:NAD(P)+ oxidoreductase, EC 1.3.1.26
   tetrahydrodipicolinate + NAD ⇌ Dihydrodipicolinate + NADH + H+  (cytosol)
   Genes: pmz:HMPREF0659_A5067

6. (S)-2,3,4,5-tetrahydropyridine-2,6-dicarboxylate:NAD(P)+ oxidoreductase, EC 1.3.1.26
   NADP + tetrahydrodipicolinate ⇌ NADPH + H+ + Dihydrodipicolinate  (cytosol)
   Genes: pmz:HMPREF0659_A5067

7. N6-Acetyl-LL-2,6-diaminoheptanedioate amidohydrolase, EC 3.5.1.47
   N-acetyl-LL-2,6-diaminopimelate + H2O ⇌ LL-2,6-Diaminopimelate + Acetate  (cytosol)

8. DAPE, EC 5.1.1.7
   LL-2,6-Diaminopimelate ⇌ meso-2,6-Diaminopimelate  (cytosol)
   Genes: pru:PRU_1958

9. DAP-decarboxylase, EC 4.1.1.20
   meso-2,6-Diaminopimelate + H+ → L-Lysine + CO2  (cytosol)
   Genes: poc:NCTC13071_01585

10. Udp-N-Acetylmuramoyl-L-Alanyl-D-Glutamate:(L)-Meso-2,6-Diaminoheptanedioate Gamma-Ligase (Adp-Forming), EC 6.3.2.13
   UDP-N-acetylmuramoyl-L-alanyl-D-glutamate + ATP + meso-2,6-Diaminopimelate → UDP-N-acetylmuramoyl-L-alanyl-D-gamma-glutamyl-meso-2-6-diaminopimelate + ADP + Phosphate + H+  (cytosol)
   Genes: poc:NCTC13071_02624 or smur:BWP33_05770

11. UDP-N-acetylmuramoyl-L-alanyl-D-glutamyl-meso-2,6-diaminopimeloyl-D-alanyl-D-alanine synthetase, EC 6.3.2.10, 6.3.2.15
   UDP-N-acetylmuramoyl-L-alanyl-D-gamma-glutamyl-meso-2-6-diaminopimelate + ATP + Ala-Ala ⇌ UDP-N-acetylmuramoyl-L-alanyl-D-glutamyl-6-carboxy-L-lysyl-D-alanyl- D-alanine + ADP + Phosphate + H+  (cytosol)
   Genes: peo:AS203_10030 or hmo:HM1_1592 or net:Neut_0908

12. meso-2,6-diaminoheptanedioate:NADP+ oxidoreductase (deaminating), EC 1.4.1.16
   H2O + NADP + meso-2,6-Diaminopimelate ⇌ L-2-Amino-6-oxopimelate + NADPH + NH3 + H+  (cytosol)
   Genes: peo:AS203_07010

Genes: pmz:HMPREF0659_A5067, peo:AS203_10030, hmo:HM1_1592, net:Neut_0908, poc:NCTC13071_01585, bdo:EL88_07305, poc:NCTC13071_02624, smur:BWP33_05770, pru:PRU_1958, pit:PIN17_A1064, peo:AS203_07010